A KEGG organism pathway
Organism: Pseudomonas sp. NS1(2017) (Prokaryotes > Bacteria > other Gammaproteobacteria > Pseudomonas)
Projected from a reference pathway through KEGG orthologs, so not all of it need apply to this organism.
Only part of this genome's gene assignments is listed here.

Reaction sequence 1 (genes listed for only part of it):
1. Acetyl-CoA => Pyruvate. Reaction R01196 or R10866.
2. Pyruvate => Phosphoenolpyruvate. ATP + Pyruvate + H2O <=> AMP + Phosphoenolpyruvate + Orthophosphate (R00199, EC 2.7.9.2). Catalysed by pyruvate, water dikinase: CI807_29310.
3. Phosphoenolpyruvate => Oxaloacetate. Orthophosphate + Oxaloacetate <=> H2O + Phosphoenolpyruvate + CO2 (R00345, EC 4.1.1.31). Catalysed by phosphoenolpyruvate carboxylase: CI807_13065.
Alternative to steps 2-3: Pyruvate => Oxaloacetate. ATP + Pyruvate + HCO3- <=> ADP + Orthophosphate + Oxaloacetate (R00344, EC 6.4.1.1). Catalysed by pyruvate carboxylase subunit A: CI807_06085; pyruvate carboxylase subunit B: oadA (CI807_06080).
4. Oxaloacetate => (S)-Malate. Reaction R00342.
5. (S)-Malate <=> Fumarate. (S)-Malate <=> Fumarate + H2O (R01082, EC 4.2.1.2). Catalysed by fumarate hydratase, class I: CI807_31000; fumarate hydratase, class II: aspA (CI807_11275), fumC (CI807_19160), CI807_27675.
6. Fumarate <=> Succinate. Quinone + Succinate <=> Hydroquinone + Fumarate (R02164, EC 1.3.5.1). Catalysed by succinate dehydrogenase flavoprotein subunit: CI807_16090; succinate dehydrogenase iron-sulfur subunit: sdhB (CI807_16095); succinate dehydrogenase cytochrome b subunit: sdhC (CI807_16080); succinate dehydrogenase membrane anchor subunit: sdhD (CI807_16085).
7. Succinate => Succinyl-CoA. ATP + Succinate + CoA <=> ADP + Orthophosphate + Succinyl-CoA (R00405, EC 6.2.1.5). Catalysed by succinyl-CoA synthetase alpha subunit: CI807_16120; succinyl-CoA synthetase beta subunit: CI807_16115.
8. Succinyl-CoA => 2-Oxoglutarate. Reaction R01197.
9. 2-Oxoglutarate => Isocitrate. Isocitrate + NADP+ <=> 2-Oxoglutarate + CO2 + NADPH + H+ (R00267, EC 1.1.1.42). Catalysed by isocitrate dehydrogenase: CI807_18200, CI807_18205.
10. Isocitrate => cis-Aconitate. Isocitrate <=> cis-Aconitate + H2O (R01900, EC 4.2.1.3). Catalysed by aconitate hydratase 2 / 2-methylisocitrate dehydratase: acnB (CI807_23835); aconitate hydratase A / 2-methylisocitrate dehydratase: acnA (CI807_14575), acnA (CI807_24455).
11. cis-Aconitate => Citrate. Citrate <=> cis-Aconitate + H2O (R01325, EC 4.2.1.3). Catalysed by aconitate hydratase 2 / 2-methylisocitrate dehydratase: acnB; aconitate hydratase A / 2-methylisocitrate dehydratase: acnA.
12. Citrate => (3S)-Citryl-CoA. Reaction R01322.
13. (3S)-Citryl-CoA => Oxaloacetate + Acetyl-CoA. Reaction R00354.

Further reactions:
Acetyl-CoA => Malonyl-CoA. ATP + Acetyl-CoA + HCO3- <=> ADP + Orthophosphate + Malonyl-CoA (R00742, EC 6.4.1.2). Catalysed by acetyl-CoA carboxylase, biotin carboxylase subunit: accC (CI807_09805); acetyl-CoA carboxylase carboxyl transferase subunit alpha: CI807_13305; acetyl-CoA carboxylase carboxyl transferase subunit beta: CI807_27040; acetyl-CoA carboxylase biotin carboxyl carrier protein: accB (CI807_09810).
(S)-Methylmalonyl-CoA => (R)-Methylmalonyl-CoA. (R)-Methylmalonyl-CoA <=> (S)-Methylmalonyl-CoA (R02765, EC 5.1.99.1). Catalysed by methylmalonyl-CoA/ethylmalonyl-CoA epimerase: CI807_21360.
Acetoacetyl-CoA => Acetyl-CoA. 2 Acetyl-CoA <=> CoA + Acetoacetyl-CoA (R00238, EC 2.3.1.9). Catalysed by acetyl-CoA C-acetyltransferase: CI807_09990, CI807_22550, CI807_24040, CI807_26545, CI807_29520.
10-Formyltetrahydrofolate => 5,10-Methenyltetrahydrofolate. 5,10-Methenyltetrahydrofolate + H2O <=> 10-Formyltetrahydrofolate + H+ (R01655, EC 3.5.4.9). Catalysed by methylenetetrahydrofolate dehydrogenase (NADP+) / methenyltetrahydrofolate cyclohydrolase: CI807_26035.
5,10-Methenyltetrahydrofolate => 5,10-Methylenetetrahydrofolate. 5,10-Methylenetetrahydrofolate + NADP+ <=> 5,10-Methenyltetrahydrofolate + NADPH (R01220, EC 1.5.1.5). Catalysed by methylenetetrahydrofolate dehydrogenase (NADP+) / methenyltetrahydrofolate cyclohydrolase: CI807_26035.
5,10-Methylenetetrahydrofolate => 5-Methyltetrahydrofolate. 5-Methyltetrahydrofolate + NAD+ <=> 5,10-Methylenetetrahydrofolate + NADH + H+ (R07168, EC 1.5.1.54). Catalysed by methylenetetrahydrofolate reductase (NADH): metF (CI807_04270).
Acetyl-CoA <=> Acetyl phosphate. Acetyl-CoA + Orthophosphate <=> CoA + Acetyl phosphate (R00230, EC 2.3.1.8). Catalysed by phosphate acetyltransferase: CI807_10620.
Acetate => Acetyl-CoA. ATP + Acetate + CoA <=> AMP + Diphosphate + Acetyl-CoA (R00235, EC 6.2.1.1). Catalysed by acetyl-CoA synthetase: acs (CI807_01785), CI807_25275.

The pathway described above: Carbon fixation pathways in prokaryotes - Pseudomonas sp. NS1(2017)
KEGG pathway psns00720
Class: Metabolism > Energy metabolism
